One subsystem of AGORA2 Streptococcus agalactiae FSL S3 014, a genome-scale metabolic model of Streptococcus agalactiae FSL S3 014, version 2.01: 34 reactions and 48 genes.

- H2O + Salicin 6-phosphate -> 2-(Hydroxymethyl)phenol + D-Glucose 6-phosphate in the cytosol. 6-phospho-beta-glucosidase (EC 3.2.1.86), encoded by WP_000215675.1 or WP_000989485.1 or SAG0039_RS117715 or SAG0039_RS121405. MetaNetX MNXR68225.
- D-Glucose 6-phosphate <-> beta-D-glucose 6-phosphate in the cytosol. alpha-D-Glucose 6-phosphate ketol-isomerase (EC 5.3.1.9), encoded by QOR44_RS02235 [WP_000148892.1] or SAG0039_RS119720. MetaNetX MNXR69084.
- beta-D-glucose 6-phosphate <-> D-Fructose 6-phosphate in the cytosol. beta-D-Glucose 6-phosphate ketol-isomerase (EC 5.3.1.9), encoded by SAG0039_RS119720 or QOR44_RS02235 [WP_000148892.1]. MetaNetX MNXR82946.
- ATP + D-Fructose 6-phosphate -> ADP + D-Fructose 1,6-bisphosphate + H+ in the cytosol. Phosphofructokinase (EC 2.7.1.11), encoded by 1154797.3.1662_22.peg. MetaNetX MNXR102507.
- D-Fructose 1,6-bisphosphate <-> Dihydroxyacetone phosphate + Glyceraldehyde 3-phosphate in the cytosol. Fructose-Bisphosphate Aldolase (EC 4.1.2.13), encoded by 1154797.3.305_5.peg. Rhea 14732; KEGG R01068; MetaNetX MNXR99459.
- Dihydroxyacetone phosphate <-> Glyceraldehyde 3-phosphate in the cytosol. Triose-Phosphate Isomerase (EC 5.3.1.1), encoded by 1154797.3.823_45.peg. KEGG R01015; MetaNetX MNXR104918.
- Glyceraldehyde 3-phosphate + H2O + NADP+ -> 3-Phospho-D-glycerate + 2 H+ + NADPH in the cytosol. glyceraldehyde-3-phosphate dehydrogenase (NADP+) irreversible, encoded by SAG0039_RS117565.
- 3-Phospho-D-glycerate + ATP <-> 3-Phospho-D-glyceroyl phosphate + ADP in the cytosol. Phosphoglycerate Kinase (EC 2.7.2.3), encoded by 1154797.3.1282_30.peg. Rhea 14804; KEGG R01512; MetaNetX MNXR102538.
- Glyceraldehyde 3-phosphate + NAD+ + phosphate <-> 3-Phospho-D-glyceroyl phosphate + H+ + NADH in the cytosol. Glyceraldehyde-3-Phosphate Dehydrogenase (EC 1.2.1.12, 1.2.1.59), encoded by 1154797.3.1280_11.peg. Rhea 10303; KEGG R01061; MetaNetX MNXR100040.
- Glyceraldehyde 3-phosphate + NADP+ + phosphate <-> 3-Phospho-D-glyceroyl phosphate + H+ + NADPH in the cytosol. D-Glyceraldehyde-3-phosphate:NADP+ oxidoreductase(phosphorylating) (EC 1.2.1.13, 1.2.1.59), encoded by 1154797.3.882_12.peg. MetaNetX MNXR50925.
- D-Glycerate 2-phosphate <-> 3-Phospho-D-glycerate in the cytosol. Phosphoglycerate Mutase (EC 5.4.2.1, 5.4.2.11, 5.4.2.12), encoded by 1154797.3.824_33.peg. Rhea 15904; KEGG R01518; MetaNetX MNXR102547.
- D-Fructose 1,6-bisphosphate + H2O -> D-Fructose 6-phosphate + phosphate in the cytosol. Fructose-Bisphosphatase (EC 3.1.3.11), encoded by 1154797.3.577_9.peg. MetaNetX MNXR99465.
- D-Glucose 6-phosphate <-> D-Fructose 6-phosphate in the cytosol. Glucose-6-Phosphate Isomerase (EC 5.3.1.9), encoded by 1154797.3.429_27.peg. MetaNetX MNXR102535.
- D-Glucose 1-phosphate <-> D-Glucose 6-phosphate in the cytosol. Phosphoglucomutase (EC 5.4.2.2, 5.4.2.5, 5.4.2.8), encoded by SAG0039_RS121235 or WP_000222544.1 or WP_001106852.1. KEGG R08639; MetaNetX MNXR102548.
- H2O + Salicin 6-phosphate -> 2-(Hydroxymethyl)phenol + beta-D-glucose 6-phosphate in the cytosol. Salicin 6 phosphate glucohydrolase (EC 3.2.1.86), encoded by (SAG0039_RS121405 or SAG0039_RS117715 or WP_000215675.1 or WP_000989485.1) or (WP_000989485.1 or WP_000215675.1 or SAG0039_RS117715 or SAG0039_RS121405). MetaNetX MNXR54928.
- Arbutin 6-phosphate + H2O -> D-Glucose 6-phosphate + Hydroquinone in the cytosol. Arbutin 6-phosphate glucohydrolase (EC 3.2.1.86), encoded by SAG0039_RS121405 or SAG0039_RS117715 or WP_000215675.1 or WP_000989485.1. MetaNetX MNXR80352.
- Arbutin 6-phosphate + H2O -> beta-D-glucose 6-phosphate + Hydroquinone in the cytosol. Arbutin 6-phosphate glucohydrolase (EC 3.2.1.86), encoded by (SAG0039_RS121405 or SAG0039_RS117715 or WP_000989485.1 or WP_000215675.1) or (WP_000215675.1 or WP_000989485.1 or SAG0039_RS117715 or SAG0039_RS121405). MetaNetX MNXR79708.
- Ethanol + NAD+ <-> Acetaldehyde + H+ + NADH in the cytosol. alcohol dehydrogenase (ethanol) (EC 1.1.1.1, 1.1.1.71), encoded by (SAG0039_RS120565 or SAG0039_RS120570 or QOR44_RS07990 [WP_001200719.1]) or (SAG0039_RS120565 or QOR44_RS07990 [WP_001200719.1] or SAG0039_RS120570). Rhea 25293; KEGG R00754; MetaNetX MNXR95725.
- Acetaldehyde + H2O + NAD+ -> Acetate + 2 H+ + NADH in the cytosol. Aldehyde Dehydrogenase (Acetaldehyde, NAD) (EC 1.2.1.3, 1.2.1.5), encoded by WP_000323650.1. Rhea 25297; KEGG R00710; MetaNetX MNXR95749.
- Acetate + ATP + CoA -> Acetyl-CoA + AMP + Diphosphate in the cytosol. Acetyl Coenzyme A Synthetase (EC 6.2.1.1), no gene assigned. Rhea 23179; KEGG R00235; MetaNetX MNXR95413.
- S-Acetyldihydrolipoamide + CoA <-> Acetyl-CoA + dihydrolipoamide in the cytosol. pyruvate dehydrogenase (dihydrolipoamide) reversible (EC 2.3.1.12), encoded by SAG0039_RS114040. MetaNetX MNXR55828.
- dihydrolipoamide + NAD+ -> H+ + lipoamide + NADH in the cytosol. pyruvate dehydrogenase (dihydrolipoamide dehydrogenase) (EC 1.8.1.4), encoded by SAG0039_RS114035 or SAG0039_RS112345. MetaNetX MNXR55548.
- D-Glyceraldehyde + H2O + NAD+ -> D-glycerate + 2 H+ + NADH in the cytosol. aldehyde dehydrogenase D glyceraldehyde NAD, encoded by WP_000323650.1.
- 6-Phospho-beta-D-glucosyl-(1,4)-D-glucose + H2O -> D-Glucose 6-phosphate + D-glucose in the cytosol. 6-phospho-beta-glucosidase (EC 3.2.1.86), encoded by (SAG0039_RS117715 or SAG0039_RS121405 or WP_000215675.1 or WP_000989485.1) or (SAG0039_RS121405 or SAG0039_RS117715 or WP_000215675.1 or WP_000989485.1). MetaNetX MNXR93692.
- beta D-glucose <-> D-glucose in the cytosol. aldose 1-epimerase (glucose), reversible (EC 5.1.3.3), encoded by SAG0039_RS119385 or WP_000119700.1 or SAG0039_RS119390. MetaNetX MNXR93728.
- ATP + D-glucose -> ADP + D-Glucose 6-phosphate + H+ in the cytosol. Hexokinase (D-Glucose:ATP) (EC 2.7.1.1, 2.7.1.2), encoded by SAG0039_RS119205 or WP_000038546.1. Rhea 17828; KEGG R00299; MetaNetX MNXR100612.
- D-Glycerate 2-phosphate <-> H2O + Phosphoenolpyruvate in the cytosol. Enolase (EC 4.2.1.11), encoded by 1154797.3.624_3.peg. Rhea 10167; KEGG R00658; MetaNetX MNXR97932.
- ADP + H+ + Phosphoenolpyruvate -> ATP + Pyruvate in the cytosol. Pyruvate Kinase (EC 2.7.1.40), encoded by 1154797.3.1663_36.peg. Rhea 18160; KEGG R00200; MetaNetX MNXR103371.
- L-lactate + NAD+ <-> H+ + NADH + Pyruvate in the cytosol. L-Lactate Dehydrogenase (EC 1.1.1.27), encoded by (SAG0039_RS113795 or WP_000197055.1 or QOR44_RS04470 [WP_000127487.1] or SAG0039_RS120350) or (SAG0039_RS120350 or QOR44_RS04470 [WP_000127487.1] or WP_000197055.1 or SAG0039_RS113795). Rhea 23447; KEGG R00703; MetaNetX MNXR101040.
- ATP + phosphate + Pyruvate -> AMP + H+ + Phosphoenolpyruvate + Diphosphate in the cytosol. Pyruvate,phosphate dikinase. (EC 2.7.9.1), encoded by SAG0039_RS115190 or WP_000448264.1. MetaNetX MNXR4389.
- ATP + D-Fructose 1-phosphate -> ADP + D-Fructose 1,6-bisphosphate + H+ in the cytosol. fructose-1-phosphate kinase (EC 2.7.1.56), encoded by (SAG0039_RS116205 or WP_000604245.1) and (WP_000640758.1 or SAG0039_RS113165). MetaNetX MNXR2301.
- ATP + D-Glucose 1-phosphate + H+ -> ADP alpha-D-glucoside(2-) + Diphosphate in the cytosol. glucose-1-phosphate adenylyltransferase (EC 2.7.7.27), encoded by (SAG0039_RS114170 or WP_000787290.1) and SAG0039_RS114165. MetaNetX MNXR33815.
- ATP + beta D-glucose -> ADP + beta-D-glucose 6-phosphate + H+ in the cytosol. ATPD-glucose 6-phosphotransferase (EC 2.7.1.1), encoded by SAG0039_RS119205 or WP_000038546.1. MetaNetX MNXR5673.
- ATP + D-Tagatose 6-phosphate -> ADP + H+ + D-Tagatose 1,6-biphosphate in the cytosol. Phosphofructokinase (EC 2.7.1.11), encoded by ((WP_000604245.1 or SAG0039_RS116205) and (SAG0039_RS113165 or WP_000640758.1)) or SAG0039_RS113880 or SAG0039_RS116000. MetaNetX MNXR4173.

Subsystem: Glycolysis/gluconeogenesis